SRR9275248.asm1 (Gibbons-Lab/2021_microbiome_course_data): Transport
Organism: an organism or community that the file does not name
160 reactions and 87 genes.
The model file names no subsystems; reactions are grouped by the subsystem or pathway that their identifiers have in BiGG, VMH, KEGG or MetaCyc, so a group may be only a fragment of its pathway.

1. 2  hydroxymethyl phenol transport inout via proton symport (2HXMPt6)
   2 Hydroxymethyl phenol [extracellular space] + H+ [extracellular space] <=> 2 Hydroxymethyl phenol [cytosol] + H+ [cytosol]

2. 2 Phosphoglycolate transport inout via proton symport (2PGLYCt6)
   2-Phosphoglycolate [extracellular space] + H+ [extracellular space] <=> 2-Phosphoglycolate [cytosol] + H+ [cytosol]

3. 3 methylbutanoic acid transport H symport (3MBAt6)
   3 methylbutanoic acid [cytosol] + H+ [cytosol] <=> 3 methylbutanoic acid [extracellular space] + H+ [extracellular space]

4. MNXR68734 (4HBAt)
   4-Hydroxy-benzyl alcohol [extracellular space] <=> 4-Hydroxy-benzyl alcohol [cytosol]

5. Trans-4-Hydroxy-L-proline transport (transport mechanism unknown - evidence from biolog data) (4HPRO_LT_Et)
   Trans 4 Hydroxy L proline [extracellular space] <=> Trans 4 Hydroxy L proline [cytosol]

6. Acetoacetate transport (transport mechanism unknown - evidence from biolog data) (ACAC_Et)
   Acetoacetate [extracellular space] <=> Acetoacetate [cytosol]

7. N-Acetyl-D-glucosamine transport via PEP:Pyr PTS (ACGApts)
   N-Acetyl-D-glucosamine [extracellular space] + Phosphoenolpyruvate [cytosol] => N-Acetyl-D-glucosamine 6-phosphate [cytosol] + Pyruvate [cytosol]
   Genes: k141_30_25 or k141_31_150 or (k141_17_7 and k141_30_25) or (k141_17_6 and k141_17_7 and k141_30_25)

8. Galactose transport via PTS (GALpts)
   D-Galactose [extracellular space] + Phosphoenolpyruvate [cytosol] <=> D-Galactose 6-phosphate [cytosol] + Pyruvate [cytosol]
   Genes: k141_30_11 and k141_30_25

9. Lactose transport via PEP:Pyr PTS (LACpts)
   Lactose [extracellular space] + Phosphoenolpyruvate [cytosol] <=> Lactose-6-phosphate [cytosol] + Pyruvate [cytosol]
   Genes: k141_30_11

10. L-alanine transport via ABC system (ALAabc)
   L-Alanine [extracellular space] + ATP [cytosol] + H2O [cytosol] => ADP [cytosol] + L-Alanine [cytosol] + H+ [cytosol] + Phosphate [cytosol]
   Genes: k141_12_13 or k141_28_112 or k141_28_115 or k141_28_5

11. Arbutin transport via PEPPyr PTS (ARBTpts)
   Arbutin [extracellular space] + Phosphoenolpyruvate [cytosol] => Arbutin 6-phosphate [cytosol] + Pyruvate [cytosol]
   Genes: k141_30_25 or (k141_17_6 and k141_30_25) or (k141_30_25 and k141_31_150)

12. L-arabinose transport via ABC system (ARBabc), EC 3.6.3.17
   L-Arabinose [extracellular space] + ATP [cytosol] + H2O [cytosol] => ADP [cytosol] + L-Arabinose [cytosol] + H+ [cytosol] + Phosphate [cytosol]
   Genes: k141_29_12 and k141_34_3

13. L-arabinose transport via proton symport (ARBt2r)
   L-Arabinose [extracellular space] + H+ [extracellular space] => L-Arabinose [cytosol] + H+ [cytosol]
   Genes: k141_31_101

14. L-ascorbate transport via PEP:Pyr PTS (ASCBpts)
   L-Ascorbate [extracellular space] + Phosphoenolpyruvate [cytosol] => L-ascorbate-6-phosphate [cytosol] + Pyruvate [cytosol]
   Genes: k141_23_63 and k141_30_25

15. L-aspartate transport via ABC system (ASPabc), EC 3.6.3.21
   L-Aspartate [extracellular space] + ATP [cytosol] + H2O [cytosol] => ADP [cytosol] + L-Aspartate [cytosol] + H+ [cytosol] + Phosphate [cytosol]
   Genes: k141_12_13 or k141_28_112 or k141_28_115 or k141_28_5

16. L aspartate reversible transport via proton symport (ASPt2r)
   L-Aspartate [extracellular space] + H+ [extracellular space] => L-Aspartate [cytosol] + H+ [cytosol]
   Genes: k141_8_42

17. Biotin ABC transporter (BTNt)
   ATP [cytosol] + Biotin [extracellular space] + H2O [cytosol] => ADP [cytosol] + Biotin [cytosol] + H+ [cytosol] + Phosphate [cytosol]
   Genes: k141_28_106 and k141_35_5

18. Calcium efflux  via ABC system (CA2abc1), EC 3.6.3.8
   ATP [cytosol] + Calcium [cytosol] + H2O [cytosol] => ADP [cytosol] + Calcium [extracellular space] + H+ [cytosol] + Phosphate [cytosol]
   Genes: k141_23_7 or k141_28_162

19. Cadmium transport out via ABC system (CD2abc1), EC 3.6.3.3, 3.6.3.46
   ATP [cytosol] + Cadmium [cytosol] + H2O [cytosol] => ADP [cytosol] + Cadmium [extracellular space] + H+ [cytosol] + Phosphate [cytosol]
   Genes: k141_12_40

20. Cellobiose transport via ATP transporter (CELLBabc)
   ATP [cytosol] + Cellobiose [extracellular space] + H2O [cytosol] => ADP [cytosol] + Cellobiose [cytosol] + H+ [cytosol] + Phosphate [cytosol]
   Genes: k141_31_4 and k141_7_3

21. Choline sulfate transport in via ABC system (CHOLSabc_1)
   ATP [cytosol] + Choline sulfate [extracellular space] + H2O [cytosol] => ADP [cytosol] + Choline sulfate [cytosol] + H+ [cytosol] + Phosphate [cytosol]
   Genes: k141_31_91

22. COAt
   CoA [extracellular space] <=> CoA [cytosol]

23. L-carnitine transport via ABC system (CRNabc)
   ATP [cytosol] + L-Carnitine [extracellular space] + H2O [cytosol] => ADP [cytosol] + L-Carnitine [cytosol] + H+ [cytosol] + Phosphate [cytosol]
   Genes: k141_31_109 or k141_31_91

24. L-cysteine transport via ABC system (CYSabc), EC 3.6.3.21
   ATP [cytosol] + L-Cysteine [extracellular space] + H2O [cytosol] => ADP [cytosol] + L-Cysteine [cytosol] + H+ [cytosol] + Phosphate [cytosol]
   Genes: k141_12_13 or k141_28_112 or k141_28_115 or k141_28_5

25. D-alanine transport via proton symport (DALAt2r)
   D-Alanine [extracellular space] + H+ [extracellular space] => D-Alanine [cytosol] + H+ [cytosol]
   Genes: k141_12_15

26. Dextrin transport in via proton symport (DEXTRINt2)
   Dextrin [extracellular space] + H+ [extracellular space] => Dextrin [cytosol] + H+ [cytosol]

27. Diacetyl diffusion (DIACTt)
   Diacetyl [cytosol] <=> Diacetyl [extracellular space]

28. Dipeptide transport via ABC system  ala asp (DIPEPabc1)
   Ala L asp L [extracellular space] + ATP [cytosol] + H2O [cytosol] => ADP [cytosol] + Ala L asp L [cytosol] + H+ [cytosol] + Phosphate [cytosol]
   Genes: k141_28_170 and k141_28_172

29. Dipeptide transport via ABC system  gly glu (DIPEPabc10)
   ATP [cytosol] + Gly glu L [extracellular space] + H2O [cytosol] => ADP [cytosol] + Gly glu L [cytosol] + H+ [cytosol] + Phosphate [cytosol]
   Genes: k141_28_170 and k141_28_172

30. Dipeptide transport via ABC system  met ala (DIPEPabc12)
   ATP [cytosol] + H2O [cytosol] + Met L ala L C8H16N2O3S [extracellular space] => ADP [cytosol] + H+ [cytosol] + Met L ala L C8H16N2O3S [cytosol] + Phosphate [cytosol]
   Genes: k141_28_170 and k141_28_172

31. Dipeptide transport via ABC system  gly asp (DIPEPabc13)
   ATP [cytosol] + Gly asp L [extracellular space] + H2O [cytosol] => ADP [cytosol] + Gly asp L [cytosol] + H+ [cytosol] + Phosphate [cytosol]
   Genes: k141_28_170 and k141_28_172

32. Dipeptide transport via ABC system  gly pro L (DIPEPabc14)
   ATP [cytosol] + Gly pro L C7H12N2O3 [extracellular space] + H2O [cytosol] => ADP [cytosol] + Gly pro L C7H12N2O3 [cytosol] + H+ [cytosol] + Phosphate [cytosol]
   Genes: k141_28_170 and k141_28_172

33. Dipeptide transport via ABC system  cgly (DIPEPabc15)
   ATP [cytosol] + Cys Gly [extracellular space] + H2O [cytosol] => ADP [cytosol] + Cys Gly [cytosol] + H+ [cytosol] + Phosphate [cytosol]
   Genes: k141_28_170 and k141_28_172

34. Dipeptide transport via ABC system  ala glu (DIPEPabc3)
   Ala L glu L [extracellular space] + ATP [cytosol] + H2O [cytosol] => ADP [cytosol] + Ala L glu L [cytosol] + H+ [cytosol] + Phosphate [cytosol]
   Genes: k141_28_170 and k141_28_172

35. Dipeptide transport via ABC system  gly asn (DIPEPabc8)
   ATP [cytosol] + Gly asn L [extracellular space] + H2O [cytosol] => ADP [cytosol] + Gly asn L [cytosol] + H+ [cytosol] + Phosphate [cytosol]
   Genes: k141_28_170 and k141_28_172

36. 5-Deoxy-D-ribose transport by diffusion (DRIBtex_1)
   5'-deoxyribose [cytosol] => 5'-deoxyribose [extracellular space]

37. D-serine transport via proton symport (DSERt2)
   H+ [extracellular space] + D-Serine [extracellular space] => H+ [cytosol] + D-Serine [cytosol]
   Genes: k141_12_15

38. 1-deoxy-d-xyluose transport (DXYLUDtex)
   1-deoxy-D-xylulose [extracellular space] <=> 1-deoxy-D-xylulose [periplasm]

39. Iron (II) transport via ABC system (FE2abc)
   ATP [cytosol] + Fe2+ [extracellular space] + H2O [cytosol] => ADP [cytosol] + Fe2+ [cytosol] + H+ [cytosol] + Phosphate [cytosol]
   Genes: k141_11_27 or k141_31_79 or k141_34_74 or k141_35_25

40. Iron (III) transport via ABC system (FE3abc), EC 3.6.3.30
   ATP [cytosol] + Iron (Fe3+) [extracellular space] + H2O [cytosol] => ADP [cytosol] + Iron (Fe3+) [cytosol] + H+ [cytosol] + Phosphate [cytosol]
   Genes: k141_15_18 or k141_23_104 or k141_28_45 or k141_34_74 or k141_35_5 or k141_7_3

41. Ferric iron uptake, plasma membrane (FE3t)
   Iron (Fe3+) [extracellular space] <=> Iron (Fe3+) [cytosol]
   Genes: k141_30_20

42. Iron  III  dicitrate transport via ABC system (FEDCabc)
   ATP [cytosol] + 2 Citrate [extracellular space] + Iron (Fe3+) [extracellular space] + H2O [cytosol] => ADP [cytosol] + 2 Citrate [cytosol] + Iron (Fe3+) [cytosol] + H+ [cytosol] + Phosphate [cytosol]
   Genes: k141_31_69

43. D-fructose transport via PEP:Pyr PTS (FRUpts)
   D-Fructose [extracellular space] + Phosphoenolpyruvate [cytosol] => D-Fructose 1-phosphate [cytosol] + Pyruvate [cytosol]
   Genes: k141_23_63 or k141_30_25

44. Galactitol transport via PEP:Pyr PTS (GALTpts)
   Galactitol [extracellular space] + Phosphoenolpyruvate [cytosol] => Galactitol 1-phosphate [cytosol] + Pyruvate [cytosol]
   Genes: k141_29_35 or k141_30_25 or (k141_29_35 and k141_30_25)

45. D-galactose transport via ABC system (GALabc), EC 3.6.3.17
   ATP [cytosol] + D-Galactose [extracellular space] + H2O [cytosol] => ADP [cytosol] + D-Galactose [cytosol] + H+ [cytosol] + Phosphate [cytosol]
   Genes: k141_34_2

46. D galactose transport in via proton symport (GALt2)
   D-Galactose [extracellular space] + H+ [extracellular space] => D-Galactose [cytosol] + H+ [cytosol]
   Genes: k141_31_101

47. D-glucosamine transport via PEP:Pyr PTS (GAMpts)
   D-Glucosamine [extracellular space] + Phosphoenolpyruvate [cytosol] => D-Glucosamine 6-phosphate [cytosol] + Pyruvate [cytosol]
   Genes: k141_30_25 or k141_31_150 or (k141_17_7 and k141_30_25)

48. D-glucose transport via ABC system (GLCabc), EC 3.6.3.17
   ATP [cytosol] + D-Glucose [extracellular space] + H2O [cytosol] => ADP [cytosol] + D-Glucose [cytosol] + H+ [cytosol] + Phosphate [cytosol]
   Genes: k141_23_16 or k141_34_2 or (k141_23_16 and k141_29_12) or (k141_29_12 and k141_34_3)

49. D-glucose transport via PEP:Pyr PTS (GLCpts)
   D-Glucose [extracellular space] + Phosphoenolpyruvate [cytosol] => D-Glucose 6-phosphate [cytosol] + Pyruvate [cytosol]
   Genes: k141_30_25 or k141_31_150 or (k141_17_7 and k141_30_25) or (k141_17_7 and k141_30_25 and k141_31_51)

50. L-glutamine transport via ABC system (GLNabc), EC 3.6.3.21
   ATP [cytosol] + L-Glutamine [extracellular space] + H2O [cytosol] => ADP [cytosol] + L-Glutamine [cytosol] + H+ [cytosol] + Phosphate [cytosol]
   Genes: k141_11_13 or k141_12_13 or k141_28_112 or k141_28_115 or k141_28_5 or k141_30_15 or (k141_11_13 and k141_28_114) or (k141_28_112 and k141_28_113 and k141_28_114 and k141_28_115)

51. L-glutamate transport via ABC system (GLUabc), EC 3.6.3.21
   ATP [cytosol] + L-Glutamate [extracellular space] + H2O [cytosol] => ADP [cytosol] + L-Glutamate [cytosol] + H+ [cytosol] + Phosphate [cytosol]
   Genes: k141_12_13 or k141_28_112 or k141_28_115 or k141_28_5

52. L glutamate transport via proton symport  reversible (GLUt2r)
   L-Glutamate [extracellular space] + H+ [extracellular space] => L-Glutamate [cytosol] + H+ [cytosol]
   Genes: k141_29_76 or k141_8_42

53. Na+/glutamate symport (GLUt4)
   L-Glutamate [extracellular space] + Sodium [extracellular space] => L-Glutamate [cytosol] + Sodium [cytosol]
   Genes: k141_8_42

54. Glycine betaine transport via ABC system (GLYBabc)
   ATP [cytosol] + Glycine betaine [extracellular space] + H2O [cytosol] => ADP [cytosol] + Glycine betaine [cytosol] + H+ [cytosol] + Phosphate [cytosol]
   Genes: k141_28_5 or k141_29_38 or k141_31_109 or k141_31_69 or k141_31_91

55. Sn-Glycerol 3-phosphate transport via ABC system (GLYC3Pabc), EC 3.6.3.20
   ATP [cytosol] + Glycerol 3-phosphate [extracellular space] + H2O [cytosol] => ADP [cytosol] + Glycerol 3-phosphate [cytosol] + H+ [cytosol] + Phosphate [cytosol]
   Genes: k141_23_16 and k141_29_12

56. Glycine transport via ABC system (GLYabcpp)
   ATP [cytosol] + Glycine [periplasm] + H2O [cytosol] => ADP [cytosol] + Glycine [cytosol] + H+ [cytosol] + Phosphate [cytosol]
   Genes: k141_27_27 or (k141_28_113 and k141_28_115)

57. Glutathione transport (GTHRDt2_1)
   ATP [cytosol] + Reduced glutathione [extracellular space] + H2O [cytosol] => ADP [cytosol] + Reduced glutathione [cytosol] + H+ [cytosol] + Phosphate [cytosol]
   Genes: k141_28_115 or k141_28_211 or (k141_28_172 and k141_28_211) or (k141_28_170 and k141_28_171 and k141_28_172)

58. H2s transport (diffusion) (H2St1)
   Hydrogen sulfide [cytosol] <=> Hydrogen sulfide [extracellular space]
   Genes: none (spontaneous)

59. Hexanesulfonate transport via ABC system (HEXSabc)
   ATP [cytosol] + H2O [cytosol] + Hexanesulfonate [extracellular space] => ADP [cytosol] + H+ [cytosol] + Hexanesulfonate [cytosol] + Phosphate [cytosol]
   Genes: k141_29_38 and k141_6_32

60. L-histidine transport via ABC system (HISabc), EC 3.6.3.21
   ATP [cytosol] + H2O [cytosol] + L-Histidine [extracellular space] => ADP [cytosol] + H+ [cytosol] + L-Histidine [cytosol] + Phosphate [cytosol]
   Genes: k141_11_56 or k141_12_13 or k141_28_112 or k141_28_115 or k141_28_5

61. Hydroxymethl pyrimidine phosphate ABC transport (HMPPtr)
   4-Amino-5-hydroxymethyl-2-methylpyrimidine [extracellular space] + ATP [cytosol] + H2O [cytosol] => 4-Amino-5-hydroxymethyl-2-methylpyrimidine [cytosol] + ADP [cytosol] + H+ [cytosol] + Phosphate [cytosol]
   Genes: k141_27_21

62. Hydroquinone transport inout via proton symport (HQNt6)
   H+ [extracellular space] + Hydroquinone [extracellular space] <=> H+ [cytosol] + Hydroquinone [cytosol]

63. Indoleacetaldehyde transport  extracellular (ID3ACALDt)
   Indole 3 acetaldehyde [cytosol] <=> Indole 3 acetaldehyde [extracellular space]

64. L-isoleucine transport via ABC system (ILEabc)
   ATP [cytosol] + H2O [cytosol] + L-Isoleucine [extracellular space] => ADP [cytosol] + H+ [cytosol] + L-Isoleucine [cytosol] + Phosphate [cytosol]
   Genes: k141_12_13 or k141_28_112 or k141_28_115 or k141_28_5

65. L isoleucine reversible transport via proton symport (ILEt2r)
   H+ [extracellular space] + L-Isoleucine [extracellular space] => H+ [cytosol] + L-Isoleucine [cytosol]
   Genes: k141_27_9 or k141_31_115

66. Myo-Inositol transport (transport mechanism unknown - evidence from biolog data) (INOST_Et)
   Myo-Inositol [extracellular space] <=> Myo-Inositol [cytosol]

67. Inositol transport in via ABC transport (INSTabc)
   ATP [cytosol] + H2O [cytosol] + Myo-Inositol [extracellular space] => ADP [cytosol] + H+ [cytosol] + Myo-Inositol [cytosol] + Phosphate [cytosol]
   Genes: k141_23_16

68. Lactose transport via ABC system (import) (LCTSabc)
   ATP [cytosol] + H2O [cytosol] + Lactose [extracellular space] => ADP [cytosol] + H+ [cytosol] + Lactose [cytosol] + Phosphate [cytosol]
   Genes: k141_34_2 or (k141_29_12 and k141_34_3)

69. Cysteate transport via ABC system (LCYSTabc)
   L-Cysteate [extracellular space] + ATP [cytosol] + H2O [cytosol] => L-Cysteate [cytosol] + ADP [cytosol] + H+ [cytosol] + Phosphate [cytosol]
   Genes: k141_29_38 and k141_6_32

70. L-leucine transport via ABC system (LEUabc)
   ATP [cytosol] + H2O [cytosol] + L-Leucine [extracellular space] => ADP [cytosol] + H+ [cytosol] + L-Leucine [cytosol] + Phosphate [cytosol]
   Genes: k141_12_13 or k141_28_112 or k141_28_115 or k141_28_5

71. L-leucine transport in via sodium symport (LEUt4rpp)
   L-Leucine [periplasm] + Sodium [periplasm] <=> L-Leucine [cytosol] + Sodium [cytosol]
   Genes: k141_27_9

72. L leucine reversible transport via proton symport (LEUt2r)
   H+ [extracellular space] + L-Leucine [extracellular space] => H+ [cytosol] + L-Leucine [cytosol]
   Genes: k141_10_111 or k141_27_9 or k141_31_115

73. Lipoate transport via proton symport (LIPOPBt)
   H+ [extracellular space] + Lipoate [extracellular space] => H+ [cytosol] + Lipoate [cytosol]
   Genes: k141_15_114

74. L-Lyxose transport (transport mechanism unknown - evidence from biolog data) (LYX_L_Et)
   L-Lyxose [extracellular space] <=> L-Lyxose [cytosol]

75. MALTHPabc
   ATP [cytosol] + H2O [cytosol] + Maltoheptaose [extracellular space] => ADP [cytosol] + H+ [cytosol] + Maltoheptaose [cytosol] + Phosphate [cytosol]
   Genes: k141_23_16

76. Maltohexaose transport via ABC system (MALTHXabc)
   ATP [cytosol] + H2O [cytosol] + Maltohexaose [extracellular space] => ADP [cytosol] + H+ [cytosol] + Maltohexaose [cytosol] + Phosphate [cytosol]
   Genes: k141_23_16 and k141_29_12

77. Maltotriose transport via ABC system (MALTTRabc), EC 3.6.3
   ATP [cytosol] + H2O [cytosol] + Maltotriose [extracellular space] => ADP [cytosol] + H+ [cytosol] + Maltotriose [cytosol] + Phosphate [cytosol]
   Genes: k141_29_12 or k141_34_2 or (k141_23_16 and k141_29_12)

78. Maltose transport via ABC system (MALTabc), EC 3.6.3.19
   ATP [cytosol] + H2O [cytosol] + Maltose [extracellular space] => ADP [cytosol] + H+ [cytosol] + Maltose [cytosol] + Phosphate [cytosol]
   Genes: k141_23_16 or k141_29_12 or k141_34_2 or (k141_23_16 and k141_29_12) or (k141_29_12 and k141_34_3)

79. Maltose transport via PEP:Pyr PTS (MALTpts)
   Maltose [extracellular space] + Phosphoenolpyruvate [cytosol] => Maltose 6'-phosphate [cytosol] + Pyruvate [cytosol]
   Genes: k141_30_25 or k141_31_150 or (k141_17_7 and k141_30_25)

80. D-Malate transport (transport mechanism unknown - evidence from biolog data) (MAL_D_Et)
   D-Malate [extracellular space] <=> D-Malate [cytosol]

81. Mannobiose transport via ABC transporter (MANBabc)
   ATP [cytosol] + H2O [cytosol] + Mannobiose (beta-1,4) [extracellular space] => ADP [cytosol] + H+ [cytosol] + Mannobiose (beta-1,4) [cytosol] + Phosphate [cytosol]
   Genes: k141_31_4 and k141_7_3

82. Mannotriose transport via ABC transporter (MANTRabc)
   ATP [cytosol] + H2O [cytosol] + Mannotriose (beta-1,4) [extracellular space] => ADP [cytosol] + H+ [cytosol] + Mannotriose (beta-1,4) [cytosol] + Phosphate [cytosol]
   Genes: k141_31_4 and k141_7_3

83. D-mannose transport via PEP:Pyr PTS (MANpts)
   D-Mannose [extracellular space] + Phosphoenolpyruvate [cytosol] => D-Mannose 6-phosphate [cytosol] + Pyruvate [cytosol]
   Genes: k141_30_25 or (k141_17_7 and k141_30_25)

84. Melibiose transport via ABC system (import) (MELIBabc)
   ATP [cytosol] + H2O [cytosol] + Melibiose [extracellular space] => ADP [cytosol] + H+ [cytosol] + Melibiose [cytosol] + Phosphate [cytosol]
   Genes: k141_34_2

85. D-methionine transport via ABC system (METDabc)
   ATP [cytosol] + H2O [cytosol] + D-Methionine [extracellular space] => ADP [cytosol] + H+ [cytosol] + D-Methionine [cytosol] + Phosphate [cytosol]
   Genes: k141_28_5 or (k141_11_24 and k141_11_25) or (k141_11_21 and k141_11_24 and k141_11_25)

86. L-Methionine S-oxide transport via ABC system (METSOX1abc)
   ATP [cytosol] + H2O [cytosol] + L-Methionine Sulfoxide [extracellular space] => ADP [cytosol] + H+ [cytosol] + L-Methionine Sulfoxide [cytosol] + Phosphate [cytosol]
   Genes: k141_11_25 or (k141_11_21 and k141_11_25)

87. L-Methionine R-oxide transport via ABC system (METSOX2abc)
   ATP [cytosol] + H2O [cytosol] + L-methionine-R-sulfoxide [extracellular space] => ADP [cytosol] + H+ [cytosol] + L-methionine-R-sulfoxide [cytosol] + Phosphate [cytosol]
   Genes: k141_11_25 or (k141_11_21 and k141_11_25)

88. L methionine R oxide transport via ABC system (METSRabc)
   ATP [cytosol] + H2O [cytosol] + L methionine R oxide [extracellular space] => ADP [cytosol] + H+ [cytosol] + L methionine R oxide [cytosol] + Phosphate [cytosol]
   Genes: k141_28_5 or (k141_11_24 and k141_11_25)

89. L methionine S oxide transport via ABC system (METSabc)
   ATP [cytosol] + H2O [cytosol] + L Methionine S oxide [extracellular space] => ADP [cytosol] + H+ [cytosol] + L Methionine S oxide [cytosol] + Phosphate [cytosol]
   Genes: k141_28_5 or (k141_11_24 and k141_11_25)

90. L-methionine transport via ABC system (METabc)
   ATP [cytosol] + H2O [cytosol] + L-Methionine [extracellular space] => ADP [cytosol] + H+ [cytosol] + L-Methionine [cytosol] + Phosphate [cytosol]
   Genes: k141_11_25 or k141_12_13 or k141_28_112 or k141_28_115 or k141_28_5 or (k141_11_21 and k141_11_25) or (k141_11_24 and k141_11_25) or (k141_11_21 and k141_11_24 and k141_11_25)

91. D-Mannitol 1-phosphate transport (transport mechanism unknown - evidence from biolog data) (MNL1P_Et)
   D-Mannitol 1-phosphate [extracellular space] <=> D-Mannitol 1-phosphate [cytosol]

92. Mannitol transport via PEP:Pyr PTS (MNLpts)
   D-Mannitol [extracellular space] + Phosphoenolpyruvate [cytosol] => D-Mannitol 1-phosphate [cytosol] + Pyruvate [cytosol]
   Genes: k141_30_25

93. Methanesulfonate transport via ABC system (MSO3abc)
   ATP [cytosol] + H2O [cytosol] + Methanesulfonate [extracellular space] => ADP [cytosol] + H+ [cytosol] + Methanesulfonate [cytosol] + Phosphate [cytosol]
   Genes: k141_29_38 and k141_6_32

94. L phenylalanine reversible transport via proton symport (PHEt2r)
   H+ [extracellular space] + L-Phenylalanine [extracellular space] => H+ [cytosol] + L-Phenylalanine [cytosol]
   Genes: k141_12_15

95. Phosphate transport via ABC system (PIabc), EC 3.6.3.27
   ATP [cytosol] + H2O [cytosol] + Phosphate [extracellular space] => ADP [cytosol] + H+ [cytosol] + 2 Phosphate [cytosol]
   Genes: k141_31_240 or k141_31_241 or k141_31_242 or (k141_31_240 and k141_31_241) or (k141_31_240 and k141_31_242) or (k141_31_240 and k141_31_241 and k141_31_242) or (k141_31_240 and k141_31_241 and k141_31_243) or (k141_31_240 and k141_31_241 and k141_31_242 and k141_31_243)

96. Propanoyl phosphate transport (transport mechanism unknown - evidence from biolog data) (PPAP_Et)
   Propanoyl phosphate [extracellular space] <=> Propanoyl phosphate [cytosol]

97. Diphosphate transport in via ABC system (PPIabc)
   ATP [cytosol] + H2O [cytosol] + Diphosphate [extracellular space] => ADP [cytosol] + H+ [cytosol] + Phosphate [cytosol] + Diphosphate [cytosol]
   Genes: k141_31_240

98. Diphosphate transporter, (PPItex)
   H+ [extracellular space] + Diphosphate [extracellular space] => H+ [cytosol] + Diphosphate [cytosol]
   Genes: k141_28_10

99. Tripeptide Opp3 transport (PROHISGLUtr)
   ATP [cytosol] + H2O [cytosol] + Proline-histidine-glutamine tripeptide [extracellular space] => ADP [cytosol] + H+ [cytosol] + Phosphate [cytosol] + Proline-histidine-glutamine tripeptide [cytosol]
   Genes: k141_28_171 and k141_28_211

100. L-proline transport via ABC system (PROabc)
   ATP [cytosol] + H2O [cytosol] + L-Proline [extracellular space] => ADP [cytosol] + H+ [cytosol] + Phosphate [cytosol] + L-Proline [cytosol]
   Genes: k141_12_13 or k141_28_112 or k141_28_115 or k141_28_5 or k141_29_38 or k141_31_109

101. Putrescine transport via ABC system (PTRCabc), EC 3.6.3.31
   ATP [cytosol] + H2O [cytosol] + Putrescine [extracellular space] => ADP [cytosol] + H+ [cytosol] + Phosphate [cytosol] + Putrescine [cytosol]
   Genes: k141_11_56 or k141_15_18 or k141_23_104 or k141_30_15 or k141_31_114 or k141_31_24

102. Agmatine/putrescine antiporter (periplasm) (AGMPTRCtpp)
   Agmatine [periplasm] + Putrescine [cytosol] <=> Agmatine [cytosol] + Putrescine [periplasm]
   Genes: k141_12_15

103. Riboflavin transport in via proton symport (RIBFLVt2)
   H+ [extracellular space] + Riboflavin C17H20N4O6 [extracellular space] => H+ [cytosol] + Riboflavin C17H20N4O6 [cytosol]
   Genes: k141_28_106 and k141_35_5

104. L-Rhamnose transport (transport mechanism unknown - evidence from biolog data) (RMN_Et)
   L-Rhamnose [extracellular space] <=> L-Rhamnose [cytosol]

105. L-rhamnose transport (ATP-dependent) (RMNabc)
   ATP [cytosol] + H2O [cytosol] + L-Rhamnose [extracellular space] => ADP [cytosol] + H+ [cytosol] + Phosphate [cytosol] + L-Rhamnose [cytosol]
   Genes: k141_28_170 and k141_28_171 and k141_28_211

106. Salicin transport via PEP:Pyr PTS (SALCpts)
   Phosphoenolpyruvate [cytosol] + Salicin [extracellular space] => Pyruvate [cytosol] + Salicin 6-phosphate [cytosol]
   Genes: k141_30_25 or (k141_17_6 and k141_30_25) or (k141_30_25 and k141_31_150)

107. SALCt
   Salicylate [extracellular space] <=> Salicylate [cytosol]

108. Tripeptide transport (SERGLUGLNtr)
   ATP [cytosol] + H2O [cytosol] + Serine-glutamine-glycine tripeptide [extracellular space] => ADP [cytosol] + H+ [cytosol] + Phosphate [cytosol] + Serine-glutamine-glycine tripeptide [cytosol]
   Genes: k141_28_171 and k141_28_211

109. L-serine transport via ABC system (periplasm) (SERabcpp)
   ATP [cytosol] + H2O [cytosol] + L-Serine [periplasm] => ADP [cytosol] + H+ [cytosol] + Phosphate [cytosol] + L-Serine [cytosol]
   Genes: k141_27_27

110. L serine reversible transport via proton symport (SERt2r)
   H+ [extracellular space] + L-Serine [extracellular space] => H+ [cytosol] + L-Serine [cytosol]
   Genes: k141_12_15

111. SKMt2
   H+ [extracellular space] + Shikimate [extracellular space] => H+ [cytosol] + Shikimate [cytosol]
   Genes: k141_12_21

112. Siderophore Mediated Iron Acquisition: Staphyloferrin A transport via ABC (SMIA1abc)
   ATP [cytosol] + H2O [cytosol] + Iron bound extracellular staphyloferrin B [extracellular space] => ADP [cytosol] + Fe2+ [cytosol] + H+ [cytosol] + Phosphate [cytosol] + Staphyloferrin B [cytosol]
   Genes: k141_31_79

113. STFRNBt
   Staphyloferrin B [cytosol] => Staphyloferrin B [extracellular space]

114. Siderophore Mediated Iron Acquisition: Staphyloferrin B transport via ABC (SMIA2abc)
   ATP [cytosol] + H2O [cytosol] + Iron bound extracellular staphyloferrin A [extracellular space] => ADP [cytosol] + Fe2+ [cytosol] + H+ [cytosol] + Phosphate [cytosol] + Staphyloferrin A [cytosol]
   Genes: k141_31_79

115. Siderophore Mediated Iron Acquisition: Staphyloferrin A export (SMIA1Eabc)
   ATP [cytosol] + H2O [cytosol] + Staphyloferrin A [cytosol] => ADP [cytosol] + H+ [cytosol] + Phosphate [cytosol] + Staphyloferrin A [extracellular space]
   Genes: k141_31_79

116. Spermidine transport via ABC system (SPMDabc), EC 3.6.3.31
   ATP [cytosol] + H2O [cytosol] + Spermidine [extracellular space] => ADP [cytosol] + H+ [cytosol] + Phosphate [cytosol] + Spermidine [cytosol]
   Genes: k141_15_18 or k141_23_104 or k141_31_114 or k141_31_24

117. Sucrose ABC transporter (periplasm) (SUCRabcpp_syn)
   ATP [cytosol] + H2O [cytosol] + Sucrose [periplasm] => ADP [cytosol] + H+ [cytosol] + Phosphate [cytosol] + Sucrose [cytosol]
   Genes: k141_23_16 and k141_34_3

118. Sucrose transport via PEP:Pyr PTS (SUCpts)
   Phosphoenolpyruvate [cytosol] + Sucrose [extracellular space] => Pyruvate [cytosol] + Sucrose 6-phosphate [cytosol]
   Genes: k141_30_25 or k141_31_150 or (k141_30_25 and k141_31_150)

119. Sulfate transport via ABC system (SULabc), EC 3.6.3.25
   ATP [cytosol] + H2O [cytosol] + Sulfate [extracellular space] => ADP [cytosol] + H+ [cytosol] + Phosphate [cytosol] + Sulfate [cytosol]
   Genes: k141_7_3 or (k141_28_106 and k141_31_241)

120. Sulfur diffusion (St)
   Sulfur [extracellular space] <=> Sulfur [cytosol]
   Genes: none (spontaneous)

121. L-tartrate transport (transport mechanism unknown - evidence from biolog data) (TARTR_L_Et)
   L-tartrate [extracellular space] <=> L-tartrate [cytosol]

122. Taurine transport via ABC system (TAURabc), EC 3.6.3.36
   ATP [cytosol] + H2O [cytosol] + Taurine [extracellular space] => ADP [cytosol] + H+ [cytosol] + Phosphate [cytosol] + Taurine [cytosol]
   Genes: k141_29_38 or (k141_29_38 and k141_6_32)

123. Thiamine transport via ABC system (THMabc)
   ATP [cytosol] + H2O [cytosol] + Thiamin [extracellular space] => ADP [cytosol] + H+ [cytosol] + Phosphate [cytosol] + Thiamin [cytosol]
   Genes: k141_27_21

124. Trehalose  transport via ABC system (TREabc)
   ATP [cytosol] + H2O [cytosol] + Trehalose [extracellular space] => ADP [cytosol] + H+ [cytosol] + Phosphate [cytosol] + Trehalose [cytosol]
   Genes: k141_23_16 or k141_29_12

125. Trehalose transport via PEP:Pyr PTS (TREpts), EC 2.7.1.69
   Phosphoenolpyruvate [cytosol] + Trehalose [extracellular space] => Pyruvate [cytosol] + Alpha,alpha'-Trehalose 6-phosphate [cytosol]
   Genes: k141_17_7 or k141_30_25

126. L tryptophan reversible transport via proton symport (TRPt2r)
   H+ [extracellular space] + L-Tryptophan [extracellular space] => H+ [cytosol] + L-Tryptophan [cytosol]
   Genes: k141_12_15

127. Thiosulfate transport via ABC system (TSULabc), EC 3.6.3.25
   ATP [cytosol] + H2O [cytosol] + Thiosulfate [extracellular space] => ADP [cytosol] + H+ [cytosol] + Phosphate [cytosol] + Thiosulfate [cytosol]
   Genes: k141_28_106 and k141_31_241

128. L tyrosine reversible transport via proton symport (TYRt2r)
   H+ [extracellular space] + L-Tyrosine [extracellular space] => H+ [cytosol] + L-Tyrosine [cytosol]
   Genes: k141_12_15

129. Urate permease (URATEt_1)
   H+ [extracellular space] + Urate [extracellular space] => H+ [cytosol] + Urate [cytosol]
   Genes: k141_7_9

130. Uracil transport in via proton symport (URAt2)
   H+ [extracellular space] + Uracil [extracellular space] => H+ [cytosol] + Uracil [cytosol]
   Genes: k141_11_51

131. L-valine transport via ABC system (VALabc)
   ATP [cytosol] + H2O [cytosol] + L-Valine [extracellular space] => ADP [cytosol] + H+ [cytosol] + Phosphate [cytosol] + L-Valine [cytosol]
   Genes: k141_12_13 or k141_28_112 or k141_28_115 or k141_28_5

132. L valine reversible transport via proton symport (VALt2r)
   H+ [extracellular space] + L-Valine [extracellular space] => H+ [cytosol] + L-Valine [cytosol]
   Genes: k141_10_111 or k141_27_9 or k141_31_115

133. Xanthine transport in via proton symport (XANt2)
   H+ [extracellular space] + Xanthine [extracellular space] => H+ [cytosol] + Xanthine [cytosol]
   Genes: k141_7_9

134. D-xylose transport via ABC system (XYLabc)
   ATP [cytosol] + H2O [cytosol] + D-Xylose [extracellular space] => ADP [cytosol] + H+ [cytosol] + Phosphate [cytosol] + D-Xylose [cytosol]
   Genes: k141_7_3 or (k141_28_171 and k141_28_211 and k141_28_78 and k141_31_6)

135. Facilitated diffusion (r0963)
   Folate [extracellular space] => Folate [cytosol]
   Genes: k141_28_106 and k141_35_5

136. Acetoin transport via ABC system (ACTNabc)
   R Acetoin [extracellular space] + ATP [cytosol] + H2O [cytosol] => R Acetoin [cytosol] + ADP [cytosol] + H+ [cytosol] + Phosphate [cytosol]
   Genes: k141_11_13 or (k141_11_13 and k141_30_16 and k141_34_74)

137. Acetoin efflux  via ABC system (ACTNabc1)
   R Acetoin [cytosol] + ATP [cytosol] + H2O [cytosol] => R Acetoin [extracellular space] + ADP [cytosol] + H+ [cytosol] + Phosphate [cytosol]
   Genes: k141_11_13 and k141_30_16 and k141_34_74

138. Cadminum transport out via antiport (CD2t4)
   Cadmium [cytosol] + H+ [extracellular space] + Potassium [extracellular space] => Cadmium [extracellular space] + H+ [cytosol] + Potassium [cytosol]
   Genes: k141_28_241

139. Potassium transport via uniport (facilitated diffusion) (Kt1)
   Potassium [extracellular space] <=> Potassium [cytosol]
   Genes: k141_34_80

140. Ammonium transport out via K+ antiport (NH4t4)
   Potassium [cytosol] + Ammonium [extracellular space] => Potassium [extracellular space] + Ammonium [cytosol]
   Genes: k141_31_354

141. Zinc transport out via antiport (ZN2t4)
   H+ [extracellular space] + Potassium [extracellular space] + Zinc [cytosol] => H+ [cytosol] + Potassium [cytosol] + Zinc [extracellular space]
   Genes: k141_28_241

142. Zinc transport via ABC system (ZNabc), EC 3.6.3.5
   ATP [cytosol] + H2O [cytosol] + Zinc [extracellular space] => ADP [cytosol] + H+ [cytosol] + Phosphate [cytosol] + Zinc [cytosol]
   Genes: k141_12_40 or k141_27_27 or k141_28_46 or k141_28_5 or k141_28_89 or k141_34_74 or (k141_31_5 and k141_31_6)

143. Choline transport via ABC system (CHLabc)
   ATP [cytosol] + Choline [extracellular space] + H2O [cytosol] => ADP [cytosol] + Choline [cytosol] + H+ [cytosol] + Phosphate [cytosol]
   Genes: k141_28_5 or k141_31_109 or k141_31_69 or k141_31_91

144. T00114b (CHLabc_rev)
   ATP [cytosol] + Choline [cytosol] + H2O [cytosol] => ADP [cytosol] + Choline [extracellular space] + H+ [cytosol] + Phosphate [cytosol]
   Genes: k141_31_109

145. Cobalt (Co+2) transport via diffusion (extracellular to cytoplasm) (COBALTt5)
   Co2+ [cytosol] <=> Co2+ [extracellular space]
   Genes: k141_34_32

146. Cobalt transport via ABC system (COabc)
   ATP [cytosol] + Co2+ [extracellular space] + H2O [cytosol] => ADP [cytosol] + Co2+ [cytosol] + H+ [cytosol] + Phosphate [cytosol]
   Genes: k141_28_106 or (k141_31_5 and k141_31_6)

147. Copper transport via ABC system (Cuabc), EC 3.6.3.4
   ATP [cytosol] + Copper [extracellular space] + H2O [cytosol] => ADP [cytosol] + Copper [cytosol] + H+ [cytosol] + Phosphate [cytosol]
   Genes: k141_31_345

148. Copper export via ATPase (Cut1), EC 3.6.3.4
   ATP [cytosol] + Copper [cytosol] + H2O [cytosol] => ADP [cytosol] + Copper [extracellular space] + H+ [cytosol] + Phosphate [cytosol]
   Genes: k141_31_345

149. Magnesium transport via ABC system (MG2abc), EC 3.6.3.2
   ATP [cytosol] + H2O [cytosol] + Magnesium [extracellular space] => ADP [cytosol] + H+ [cytosol] + Magnesium [cytosol] + Phosphate [cytosol]
   Genes: k141_29_40 or k141_34_32

150. Magnesium transport in/out via permease (no H+) (MGt5)
   Magnesium [cytosol] <=> Magnesium [extracellular space]
   Genes: k141_29_41 or k141_34_32

151. Manganese transport via ABC system (MNabc), EC 3.6.3.35
   ATP [cytosol] + H2O [cytosol] + Manganese [extracellular space] => ADP [cytosol] + H+ [cytosol] + Manganese [cytosol] + Phosphate [cytosol]
   Genes: k141_27_21 or k141_28_45 or k141_28_46 or k141_28_89

152. T0034b (MNabc_rev), EC 3.6.3.35
   ATP [cytosol] + H2O [cytosol] + Manganese [cytosol] => ADP [cytosol] + H+ [cytosol] + Manganese [extracellular space] + Phosphate [cytosol]
   Genes: k141_28_46

153. Manganese transport in via proton symport (MNt2)
   H+ [extracellular space] + Manganese [extracellular space] => H+ [cytosol] + Manganese [cytosol]
   Genes: k141_29_15

154. Mn2t
   2 H+ [extracellular space] + Manganese [cytosol] => 2 H+ [cytosol] + Manganese [extracellular space]
   Genes: k141_29_15

155. Molybdate transport via ABC system (MOBDabc), EC 3.6.3.29
   ATP [cytosol] + H2O [cytosol] + Molybdate [extracellular space] => ADP [cytosol] + H+ [cytosol] + Molybdate [cytosol] + Phosphate [cytosol]
   Genes: k141_17_13

156. T06232b (MOBDabc_rev), EC 3.6.3.29
   ATP [cytosol] + H2O [cytosol] + Molybdate [cytosol] => ADP [cytosol] + H+ [cytosol] + Molybdate [extracellular space] + Phosphate [cytosol]
   Genes: k141_17_13

157. Nickel transport via ABC system (NIabc), EC 3.6.3.24
   ATP [cytosol] + H2O [cytosol] + Nickel [extracellular space] => ADP [cytosol] + H+ [cytosol] + Nickel [cytosol] + Phosphate [cytosol]
   Genes: k141_11_24 or k141_28_213 or (k141_31_5 and k141_31_6) or (k141_28_213 and k141_31_3 and k141_31_6)

158. Nickel transport in/out via permease(noH+) (NIt5)
   Nickel [cytosol] <=> Nickel [extracellular space]

159. D-ribose transport via ABC system (RIBabc), EC 3.6.3.17
   ATP [cytosol] + H2O [cytosol] + D-Ribose [extracellular space] => ADP [cytosol] + H+ [cytosol] + Phosphate [cytosol] + D-Ribose [cytosol]
   Genes: k141_23_16 or k141_27_27 or k141_28_78 or k141_30_69 or k141_34_74 or k141_35_36 or (k141_23_16 and k141_29_12) or (k141_29_12 and k141_34_3)

160. D ribose transport out via ABC system (RIBabc1)
   ATP [cytosol] + H2O [cytosol] + D-Ribose [cytosol] => ADP [cytosol] + H+ [cytosol] + Phosphate [cytosol] + D-Ribose [extracellular space]
   Genes: k141_27_27 or k141_31_51